Entner-Doudoroff pathway II (non-phosphorylative) in Ruminococcus bromii
Subsystem of Generated by homology with MetaCyc database (JunGeng/Microbiota-D3), a genome-scale metabolic model of Ruminococcus bromii. It holds 3 reactions and 6 genes.

- 2-phospho-D-glycerate <=> phosphoenolpyruvate + H2O in the system. enolase;phosphoglycerate enolase;phosphopyruvate hydratase (EC 4.2.1.11), encoded by WP_092974938.1. Rhea 10167; KEGG R00658.
- ADP + phosphoenolpyruvate + H+ => ATP + pyruvate in the system. pyruvate kinase (EC 2.7.1.40), encoded by WP_092978010.1. Rhea 18157; KEGG R00200.
- CoA + 2 Oxidized-ferredoxins + pyruvate <=> acetyl-CoA + CO2 + H+ + 2 Reduced-ferredoxins in the system. pyruvate synthase;pyruvate:ferredoxin oxidoreductase;pyruvate ferredoxin oxidoreductase;pyruvate-ferredoxin oxidoreductase (EC 1.2.7.1), encoded by WP_092978022.1 or WP_092978026.1 or WP_092978028.1 or WP_092978996.1. Rhea 12768; KEGG R01196.

Genes: WP_092978022.1, WP_092978026.1, WP_092978028.1, WP_092978996.1, WP_092974938.1, WP_092978010.1